One subsystem of Path2Models BMID000000141864, a genome-scale metabolic model of Maricaulis maris (strain MCS10): 33 reactions and 43 genes.
The model assigns no subsystems; reactions are grouped by the KEGG pathway of their KEGG reaction, so a group may be only a fragment of its pathway. Arrows are two-way because the pipeline did not curate directions.

1. ATP:L-aspartate 4-phosphotransferase, EC 2.7.2.4
   ATP + L-aspartate(1-) <=> 4-phosphonato-L-aspartic acid(2-) + ADP  (intracellular)
   Genes: Mmar10_0407 or Mmar10_2259 or MetaCyc_GHNB_413_MONOMER or MetaCyc_GHNB_2308_MONOMER
   KEGG R00480

2. L-Aspartate-4-semialdehyde:NADP+ oxidoreductase (phosphorylating), EC 1.2.1.11
   H(+) + 4-phosphonato-L-aspartic acid(2-) + NADPH <=> L-aspartate 4-semialdehyde + NADP(+) + phosphate  (intracellular)
   Genes: Mmar10_2876 or MetaCyc_GHNB_2929_MONOMER
   KEGG R02291

3. L-Homoserine:NAD+ oxidoreductase, EC 1.1.1.3
   H(+) + NADH(2-) + L-aspartate 4-semialdehyde <=> L-homoserine zwitterion + NAD(+)  (intracellular)
   Genes: Mmar10_2618
   KEGG R01773

4. L-homoserine:NADP+ oxidoreductase, EC 1.1.1.3
   H(+) + L-aspartate 4-semialdehyde + NADPH <=> L-homoserine zwitterion + NADP(+)  (intracellular)
   Genes: Mmar10_2618 or MetaCyc_GHNB_1120_MONOMER or MetaCyc_GHNB_2670_MONOMER
   KEGG R01775

5. Acetyl-CoA:L-homoserine O-acetyltransferase, EC 2.3.1.31
   CoA + O-acetyl-L-homoserine zwitterion <=> acetyl-CoA(4-) + L-homoserine zwitterion  (intracellular)
   Genes: Mmar10_2619 or MetaCyc_GHNB_2671_MONOMER
   KEGG R01776

6. acetyl-CoA:L-serine O-acetyltransferase, EC 2.3.1.30
   CoA + O-acetyl-L-serine zwitterion <=> acetyl-CoA(4-) + L-serine  (intracellular)
   Genes: Mmar10_1067 or MetaCyc_GHNB_1083_MONOMER
   KEGG R00586

7. L-Serine hydro-lyase, EC 4.3.1.17
   2-aminoacrylic acid + H2O <=> L-serine  (intracellular)
   Genes: Mmar10_1473
   KEGG R00590

8. L-serine hydro-lyase (adding homocysteine; L-cystathionine-forming), EC 4.2.1.22
   H2O + L-cystathionine dizwitterion <=> homocysteine zwitterion + L-serine  (intracellular)
   Genes: MetaCyc_GHNB_349_MONOMER or MetaCyc_GHNB_1521_MONOMER
   KEGG R01290

9. 5-Methyltetrahydrofolate:L-homocysteine S-methyltransferase, EC 2.1.1.13, 2.1.1.14
   L-methionine zwitterion + (6S)-5,6,7,8-tetrahydrofolate <=> homocysteine zwitterion + 5-methyltetrahydrofolate(2-)  (intracellular)
   Genes: Mmar10_2436 or Mmar10_2437 or MetaCyc_GHNB_2487_MONOMER or MetaCyc_GHNB_2488_MONOMER
   KEGG R00946

10. L-cystathionine L-homocysteine-lyase (deaminating; pyruvate-forming), EC 4.4.1.8
   H2O + L-cystathionine dizwitterion <=> homocysteine zwitterion + NH4(+) + pyruvate  (intracellular)
   Genes: Mmar10_1495 or MetaCyc_GHNB_1523_MONOMER
   KEGG R01286

11. S-Adenosyl-L-homocysteine hydrolase, EC 3.3.1.1
   S-adenosyl-L-homocysteine + H2O <=> homocysteine zwitterion + adenosine  (intracellular)
   Genes: Mmar10_2440 or MetaCyc_GHNB_2491_MONOMER
   KEGG R00192

12. O4-succinyl-L-homoserine:hydrogen sulfide S-(3-amino-3-carboxypropyl)transferase, EC 2.5.1.-, 2.5.1.48, 4.2.99.9
   O-succinyl-L-homoserinate(1-) + hydrogen sulfide <=> homocysteine zwitterion + succinate(2-)  (intracellular)
   Genes: Mmar10_1549 or Mmar10_1859 or Mmar10_2620
   KEGG R01288

13. O-acetyl-L-homoserine acetate-lyase (L-homocysteine forming), EC 2.5.1.49
   H(+) + thioredoxin + trioxidosulfanidosulfate(1-) + O-acetyl-L-homoserine zwitterion <=> homocysteine zwitterion + thioredoxin disulfide + acetate + HSO(3)(-)  (intracellular)
   Genes: Mmar10_1549 or Mmar10_1859 or Mmar10_2620
   KEGG R02026

14. O3-acetyl-L-serine:hydrogen-sulfide 2-amino-2-carboxyethyltransferase, EC 2.5.1.47, 2.5.1.49, 2.5.1.65, 4.2.99.8
   acetate + L-cysteine zwitterion <=> O-acetyl-L-serine zwitterion + hydrogen sulfide  (intracellular)
   Genes: Mmar10_0343 or Mmar10_1493 or Mmar10_3067 or MetaCyc_GHNB_349_MONOMER or MetaCyc_GHNB_1521_MONOMER or MetaCyc_GHNB_3121_MONOMER
   KEGG R00897

15. O3-Acetyl-L-serine acetate-lyase (adding hydrogen sulfide), EC 2.5.1.47, 2.5.1.48
   H(+) + S-sulfo-L-cysteine + acetate <=> trioxidosulfanidosulfate(1-) + O-acetyl-L-serine zwitterion  (intracellular)
   Genes: MetaCyc_GHNB_349_MONOMER or MetaCyc_GHNB_1521_MONOMER or MetaCyc_GHNB_3121_MONOMER
   KEGG R03132

16. 3-Mercaptopyruvate:cyanide sulfurtransferase, EC 2.8.1.2
   pyruvate + trioxidosulfanidosulfate(1-) <=> 3-mercaptopyruvate + HSO(3)(-)  (intracellular)
   Genes: Mmar10_1494
   KEGG R03105

17. L-cysteine:2-oxoglutarate aminotransferase, EC 2.6.1.1
   2-oxoglutarate + L-cysteine zwitterion <=> 3-mercaptopyruvate + glutamate(1-)  (intracellular)
   Genes: Mmar10_2149
   KEGG R00896

18. L-Cysteine:2-oxoglutarate aminotransferase, EC 2.6.1.1, 2.6.1.3
   2-oxoglutarate + L-cysteine zwitterion <=> 3-mercaptopyruvate + L-glutamate  (intracellular)
   Genes: Mmar10_2149
   KEGG R00895

19. L-cysteate:2-oxoglutarate aminotransferase, EC 2.6.1.1
   2-oxoglutarate + L-cysteate(1-) <=> 3-sulfonatopyruvate(2-) + L-glutamate  (intracellular)
   Genes: Mmar10_2149
   KEGG R02433

20. 3-sulfino-L-alanine:2-oxoglutarate aminotransferase, EC 2.6.1.-, 2.6.1.1
   2-oxoglutarate + 3-sulfino-L-alanine <=> 3-sulfinyl-pyruvate + L-glutamate  (intracellular)
   Genes: Mmar10_2149
   KEGG R02619

21. L-Cysteine hydrogen-sulfide-lyase (deaminating; pyruvate-forming), EC 4.1.99.1, 4.4.1.1, 4.4.1.8
   H2O + L-cysteine zwitterion <=> H(+) + NH4(+) + pyruvate + hydrogen sulfide  (intracellular)
   Genes: Mmar10_1495
   KEGG R00782

22. O-acetyl-L-homoserine:hydrogen sulfide S-(3-amino-3-carboxypropyl)transferase, EC 2.5.1.49, 4.2.99.10, 4.2.99.8
   O-acetyl-L-homoserine zwitterion + hydrogen sulfide <=> homocysteine zwitterion + acetate  (intracellular)
   Genes: Mmar10_1549 or Mmar10_1859 or Mmar10_2620 or MetaCyc_GHNB_2672_MONOMER
   KEGG R01287

23. O-Acetyl-L-homoserine succinate-lyase (adding cysteine), EC 2.5.1.48, 2.5.1.49, 4.2.99.9
   H(+) + acetate + L-cystathionine dizwitterion <=> L-cysteine zwitterion + O-acetyl-L-homoserine zwitterion  (intracellular)
   Genes: Mmar10_1549 or Mmar10_1859 or Mmar10_2620
   KEGG R03217

24. O-Succinyl-L-homoserine succinate-lyase (adding cysteine), EC 2.5.1.48, 4.2.99.9
   H(+) + succinate(2-) + L-cystathionine dizwitterion <=> L-cysteine zwitterion + O-succinyl-L-homoserinate(1-)  (intracellular)
   Genes: Mmar10_1549 or Mmar10_1859 or Mmar10_2620 or MetaCyc_GHNB_1903_MONOMER or MetaCyc_GHNB_2672_MONOMER
   KEGG R03260

25. L-cystathionine cysteine-lyase (deaminating; 2-oxobutanoate-forming), EC 4.4.1.1
   H2O + L-cystathionine dizwitterion <=> NH4(+) + 2-oxobutanoate + L-cysteine zwitterion  (intracellular)
   Genes: MetaCyc_GHNB_1521_MONOMER
   KEGG R01001

26. O-Succinyl-L-homoserine succinate-lyase (deaminating; 2-oxobutanoate-forming), EC 2.5.1.48, 4.2.99.9
   H(+) + H2O + O-succinyl-L-homoserinate(1-) <=> 2 H(+) + NH4(+) + 2-oxobutanoate + succinate(2-)  (intracellular)
   Genes: Mmar10_1549 or Mmar10_1859 or Mmar10_2620 or MetaCyc_GHNB_1903_MONOMER or MetaCyc_GHNB_2672_MONOMER
   KEGG R00999

27. L-Cystine L-Cysteine-lyase (deaminating), EC 4.4.1.1, 4.4.1.8
   H2O + L-cystine zwitterion <=> NH4(+) + pyruvate + 3-disulfanyl-L-alanine zwitterion  (intracellular)
   Genes: Mmar10_1495
   KEGG R02408

28. S-Adenosyl-L-methionine:L-homocysteine S-methyltransferase, EC 2.1.1.-, 2.1.1.10
   H(+) + S-adenosyl-L-homocysteine + L-methionine zwitterion <=> homocysteine zwitterion + S-adenosyl-L-methionine  (intracellular)
   Genes: Mmar10_2436 or Mmar10_2437
   KEGG R00650

29. ATP:L-methionine S-adenosyltransferase, EC 2.5.1.6
   H2O + ATP + L-methionine zwitterion <=> diphosphate(3-) + S-adenosyl-L-methionine + phosphate  (intracellular)
   Genes: Mmar10_2439 or MetaCyc_GHNB_2490_MONOMER
   KEGG R00177

30. S-Adenosyl-L-methionine:DNA (cytosine-5-)-methyltransferase, EC 2.1.1.37
   H(+) + a DNA 5-methylcytosine + S-adenosyl-L-homocysteine <=> DNA-Cytosines + S-adenosyl-L-methionine  (intracellular)
   Genes: Mmar10_2163 or Mmar10_3057 or MetaCyc_GHNB_2212_MONOMER or MetaCyc_GHNB_3111_MONOMER
   KEGG R04858

31. Trimethylaminoacetate:L-homosysteine S-methyltransferase, EC 2.1.1.5
   homocysteine zwitterion + betaine <=> N,N-dimethylglycine zwitterion + L-methionine zwitterion  (intracellular)
   Genes: Mmar10_2436 or Mmar10_2437
   KEGG R02821

32. 5-Methyltetrahydropteroyltri-L-glutamate:L-homocysteine S-methyltransferase, EC 2.1.1.14
   homocysteine zwitterion + 5-methyltetrahydropteroyltri-L-glutamate(4-) <=> tetrahydropteroyltri-L-glutamate(4-) + L-methionine zwitterion  (intracellular)
   Genes: Mmar10_2436 or Mmar10_2437
   KEGG R04405

33. S-methyl-5'-thioadenosine:phosphate S-methyl-5-thio-alpha-D-ribosyl-transferase, EC 2.4.2.28
   adenine + S-methyl-5-thio-alpha-D-ribose 1-phosphate(2-) <=> 5'-S-methyl-5'-thioadenosine + phosphate  (intracellular)
   Genes: Mmar10_0739 or MetaCyc_GHNB_749_MONOMER
   KEGG R01402

Subsystem: Cysteine and methionine metabolism